Exchange and demand reactions in Prochlorococcus marinus subsp. pastoris str. CCMP1986
Subsystem of Model Exported from COBRA Toolbox (wosnat/Prochlorococcus_Model), a genome-scale metabolic model of Prochlorococcus marinus subsp. pastoris str. CCMP1986. It holds 23 reactions.

Boundary reactions, extracellular, leaves the system: Acetate; Citrate; Formate; Pyruvate; Fumarate; Glutathione; 4 Methyl 2 oxopentanoate; Pantothenate; Succinate; Thymidine; Xanthosine; 4_Aminobenzoate; 5_Methylthioadenosine; Adenine; Dethiobiotin; Guanine; Guanosine; Putrescine; Spermidine; 4_Hydroxybenzoate; Ethanol; S_Malate.
Boundary reactions, extracellular, both ways: Hydrogen peroxide.